Cardiolipin Biosynthesis CL(i-12:0/14:0/18:0/i-24:0) (SMP0309949)

Organism: Mus musculus
Category: Metabolite Pathway / Metabolic

Summary:
Cardiolipin (CL) is an important component of the inner mitochondrial membrane where it constitutes about 20% of the total lipid composition. It is essential for the optimal function of numerous enzymes that are involved in mitochondrial energy metabolism (Wikipedia). Cardiolipin biosynthesis occurs mainly in the mitochondria, but there also exists an alternative synthesis route for CDP-diacylglycerol that takes place in the endoplasmic reticulum. This second route may supplement this pathway. All membrane-localized enzymes are coloured dark green in the image. First, dihydroxyacetone phosphate (or glycerone phosphate) from glycolysis is used by the cytosolic enzyme glycerol-3-phosphate dehydrogenase [NAD(+)] to synthesize sn-glycerol 3-phosphate. Second, the mitochondrial outer membrane enzyme glycerol-3-phosphate acyltransferase esterifies an acyl-group to the sn-1 position of sn-glycerol 3-phosphate to form 1-acyl-sn-glycerol 3-phosphate (lysophosphatidic acid or LPA). Third, the enzyme 1-acyl-sn-glycerol-3-phosphate acyltransferase converts LPA into phosphatidic acid (PA or 1,2-diacyl-sn-glycerol 3-phosphate) by esterifying an acyl-group to the sn-2 position of the glycerol backbone. PA is then transferred to the inner mitochondrial membrane to continue cardiolipin synthesis. Fourth, magnesium-dependent phosphatidate cytidylyltransferase catalyzes the conversion of PA into CDP-diacylglycerol. Fifth, CDP-diacylglycerol--glycerol-3-phosphate 3-phosphatidyltransferase synthesizes phosphatidylglycerophosphate (PGP). Sixth, phosphatidylglycerophosphatase and protein-tyrosine phosphatase dephosphorylates PGP to form phosphatidylglycerol (PG). Last, cardiolipin synthase catalyzes the synthesis of cardiolipin by transferring a phosphatidyl group from a second CDP-diacylglycerol to PG. It requires a divalent metal cation cofactor.

Proteins:
Glycerol-3-phosphate dehydrogenase [NAD(+)], cytoplasmic (Gpd1, P13707); Glycerol-3-phosphate dehydrogenase [NAD(+)], cytoplasmic (Gpd1, Q5DTS5); 1-Acyl-sn-glycerol-3-phosphate acyltransferase epsilon (Agpat5, Q9D1E8); 1-acyl-sn-glycerol-3-phosphate acyltransferase epsilon (Agpat5, Q8CGN6); Phosphatidate cytidylyltransferase 2 (Cds2, Q99L43); Phosphatidate cytidylyltransferase 2 (Cds2, Q6NSU1); CDP-diacylglycerol--glycerol-3-phosphate 3-phosphatidyltransferase, mitochondrial (Pgs1, Q8BHF7); CDP-diacylglycerol--glycerol-3-phosphate 3-phosphatidyltransferase, mitochondrial (Pgs1, Q8R4R7); Phosphatidylglycerophosphatase and protein-tyrosine phosphatase 1 (Ptpmt1, Q66GT5); Phosphatidylglycerophosphatase and protein-tyrosine phosphatase 1 (Ptpmt1, Q9D622); Glycerol-3-phosphate acyltransferase; Cardiolipin synthase

Genes in the diagram:
Gpam, Crls1

Metabolites:
Coenzyme A; Cytidine monophosphate; Cytidine triphosphate; Dihydroxyacetone phosphate; Glycerol 3-phosphate; Hydrogen Ion; Isododecanoyl-CoA; LysoPA(i-12:0/0:0); NAD; NADH; PG(16:0/16:0); Phosphate; Pyrophosphate; Tetradecanoyl-CoA ; Water

Reactions among these elements:
1. Dihydroxyacetone phosphate + NADH => Glycerol 3-phosphate + NAD; catalyst: Glycerol-3-phosphate dehydrogenase [NAD(+)], cytoplasmic (Gpd1)
2. Isododecanoyl-CoA + Glycerol 3-phosphate => Coenzyme A + LysoPA(i-12:0/0:0); catalyst: Glycerol-3-phosphate acyltransferase

References:
PMID 3027100, PMID 3755721, PMID 3015943, PMID 1721057, PMID 16682971, PMID 16141072